Biosynthesis of various antibiotics - Burkholderia sp. FERM BP-3421
KEGG pathway burf00998
Organism: Burkholderia sp. FERM BP-3421 (Prokaryotes > Bacteria > Betaproteobacteria > Burkholderia)
Genes are placed on KEGG's reference pathway by orthology. The organism may not use every step.
Only part of this genome's gene assignments is listed here.
Class: Metabolism > Biosynthesis of other secondary metabolites

Reactions:
  Anthraniloyl-CoA => 2-Methylquinolin-4-ol. Anthraniloyl-CoA + 2 Malonyl-CoA <=> 2-Methylquinolin-4-ol + 3 CO2 + 3 CoA (R12049, EC 2.3.1.-). Catalysed by acyl carrier protein: Bsp3421_001465.
  Phosphoenolpyruvate <=> 3-Phosphonopyruvate (R00661, EC 5.4.2.9). Catalysed by phosphoenolpyruvate phosphomutase: aepX (Bsp3421_002485), aepX (Bsp3421_005761).
  3-Phosphonopyruvate => Phosphonoacetaldehyde. 3-Phosphonopyruvate <=> Phosphonoacetaldehyde + CO2 (R04053, EC 4.1.1.82). Catalysed by phosphonopyruvate decarboxylase: aepY (Bsp3421_002486), aepY (Bsp3421_005762).
  O-Phospho-L-serine => N-[(2S)-2-Amino-2-carboxyethyl]-L-glutamate. O-Phospho-L-serine + L-Glutamate <=> N-[(2S)-2-Amino-2-carboxyethyl]-L-glutamate + Orthophosphate (R11705, EC 2.5.1.140). Catalysed by N-(2-amino-2-carboxyethyl)-L-glutamate synthase: sbnA (Bsp3421_003683).
